glycolate and glyoxylate degradation III in Serinicoccus marinus
Subsystem of Serinicoccus-marinus (paromita98/RECONSTRUCTION-OF-GENOME-SCALE-METABOLIC-MODEL), a genome-scale metabolic model of Serinicoccus marinus. It holds 3 reactions and 3 genes.

reaction | equation | compartment | EC | gene rule | PMID
rxn08655_c0: Glycolate oxidase | Glycolate + Ubiquinone-8 → Glyoxalate + Ubiquinol-8 | cytosol | 1.1.99.14 | (NZ_CP043808_1_2015062_2016441 or NZ_CP043808_1_250368_248992) and NZ_CP043808_1_2017928_2019112 | -
rxn11933_c0: Glycolate:(FAD) 2-oxidoreductase | H+ + FAD + Glycolate → Glyoxalate + FADH2 | cytosol | 1.1.99.14 | (NZ_CP043808_1_2015062_2016441 or NZ_CP043808_1_250368_248992) and NZ_CP043808_1_2017928_2019112 | -
rxn34300_c0: Glycolate dehydrogenase (NAD) | NAD + Glycolate → H+ + NADH + Glyoxalate | cytosol | 1.1.99.14 | (NZ_CP043808_1_2015062_2016441 or NZ_CP043808_1_250368_248992) and NZ_CP043808_1_2017928_2019112 | -